A KEGG organism pathway
Organism: Tolypothrix sp. PCC 7712 (Prokaryotes > Bacteria > Cyanobacteriota > Tolypothrix)
The steps and any description are KEGG's general ones. This genome's genes are matched to them by orthology.

Reactions
- UDP-glucose <=> UDP-glucuronate. UDP-glucose + H2O + 2 NAD+ <=> UDP-glucuronate + 2 NADH + 2 H+ (R00286, EC 1.1.1.22). Catalysed by UDPglucose 6-dehydrogenase: HGR01_06825.
- Xylitol <=> D-Xylulose. Xylitol + NAD+ <=> D-Xylulose + NADH + H+ (R01896, EC 1.1.1.14). Catalysed by L-iditol 2-dehydrogenase: HGR01_27970, HGR01_30610.
- D-Glucuronate <=> D-Fructuronate (R01482, EC 5.3.1.12). Catalysed by glucuronate isomerase: uxaC (HGR01_13860).
- D-Galacturonate <=> D-Tagaturonate (R01983, EC 5.3.1.12). Catalysed by glucuronate isomerase: uxaC.
- 2,5-Dioxopentanoate => 2-Oxoglutarate. 2,5-Dioxopentanoate + NAD+ + H2O <=> 2-Oxoglutarate + NADH + H+ (R11768, EC 1.2.1.-). Catalysed by alpha-ketoglutaric semialdehyde dehydrogenase: HGR01_12465.
- D-Ribulose 5-phosphate <=> D-Xylulose 5-phosphate (R01529, EC 5.1.3.1). Catalysed by ribulose-phosphate 3-epimerase: HGR01_26820.
- D-Ribulose <=> D-Ribulose 5-phosphate. ATP + D-Ribulose <=> ADP + D-Ribulose 5-phosphate (R01526, EC 2.7.1.47). Catalysed by D-ribulokinase: HGR01_07540.

The pathway described above: Pentose and glucuronate interconversions - Tolypothrix sp. PCC 7712
KEGG pathway toz00040
Class: Metabolism > Carbohydrate metabolism
